# Tryptophan Metabolism (SMP0399188, PW410117)

Organism: Desulfovibrio desulfuricans DSM 642
Category: Metabolite Pathway / Metabolic
Propagated by homology from SMP0000835

## Summary
The biosynthesis of L-tryptophan begins with L-glutamine interacting with a chorismate through a anthranilate synthase which results in a L-glutamic acid, a pyruvic acid, a hydrogen ion and a 2-aminobenzoic acid. The aminobenzoic acid interacts with a phosphoribosyl pyrophosphate through an anthranilate synthase component II resulting in a pyrophosphate and a N-(5-phosphoribosyl)-anthranilate. The latter compound is then metabolized by an indole-3-glycerol phosphate synthase / phosphoribosylanthranilate isomerase resulting in a 1-(o-carboxyphenylamino)-1-deoxyribulose 5'-phosphate. This compound then interacts with a hydrogen ion through a indole-3-glycerol phosphate synthase / phosphoribosylanthranilate isomerase resulting in the release of carbon dioxide, a water molecule and a (1S,2R)-1-C-(indol-3-yl)glycerol 3-phosphate. The latter compound then interacts with a D-glyceraldehyde 3-phosphate and an Indole. The indole interacts with an L-serine through a tryptophan synthase, β subunit dimer resulting in a water molecule and an L-tryptophan. The metabolism of L-tryptophan starts with L-tryptophan being dehydrogenated by a tryptophanase / L-cysteine desulfhydrase resulting in the release of a hydrogen ion, an Indole and a 2-aminoacrylic acid. The latter compound is isomerized into a 2-iminopropanoate. This compound then interacts with a water molecule and a hydrogen ion spontaneously resulting in the release of an Ammonium and a pyruvic acid. The pyruvic acid then interacts with a coenzyme A through a NAD driven pyruvate dehydrogenase complex resulting in the release of a NADH, a carbon dioxide and an Acetyl-CoA